One subsystem of iPfu, Genome-scale metabolic model of Pyrococcus furiosus Strain DSM 3638 (zhanglab/GEM-iPfu), a genome-scale metabolic model of an organism or community that the file does not name: 52 reactions and 33 genes.

reaction | equation | compartment | EC | gene rule | PMID
ATP diphosphate-lyase (cyclizing | ATP <=> Diphosphate + 3',5'-Cyclic AMP (cAMP) | cytosol | 4.6.1.1 | PF1859 | -
ATP:AMP phosphotransferase | ATP + AMP => 2 ADP | cytosol | 2.7.4.3 | PF1045 | -
ATP:UDP phosphotransferase | ATP + UDP => ADP + UTP | cytosol | 2.7.4.6 | PF0931 | -
UTP:ammonia ligase (ADP-forming) | ATP + Ammonia + UTP => ADP + Phosphate + CTP | cytosol | 6.3.4.2 | PF1839 | -
ATP:CDP phosphotransferase | ATP + CDP <=> ADP + CTP | cytosol | 2.7.4.6 | PF0931 | -
UTP:L-glutamine amido-ligase (ADP-forming) | H2O + ATP + L-Glutamine (Gln-L) + UTP => ADP + Phosphate + L-Glutamic acid (Glu-L) + CTP | cytosol | 6.3.4.2 | PF1839 | -
ATP:GDP phosphotransferase | ATP + GDP <=> ADP + GTP | cytosol | 2.7.4.6 | PF0931 | -
GTP diphosphate-lyase (cyclizing | GTP <=> Diphosphate + 3',5'-Cyclic GMP (cGMP) | cytosol | 4.6.1.1, 4.6.1.2 | PF1859 | -
ATP:CMP phosphotransferase | ATP + CMP <=> ADP + CDP | cytosol | 2.7.4.14, 2.7.4.25 | PF0820 | -
Orotidine-5-phosphate (OMP) carboxylyase | Orotidine 5'-phosphate => CO2 + UMP | cytosol | 4.1.1.23 | PF1114 | 21317259
ATP:UMP phosphotransferase | ATP + UMP <=> ADP + UDP | cytosol | 2.7.4.22 | PF1407 | 16095620
uracil hydro-lyase (adding D-ribose 5-phosphate | Uracil + alpha-D-Ribose 5-phosphate (R5P) <=> H2O + Pseudouridine 5'-phosphate | cytosol | 4.2.1.70 | PF0918 or PF1785 | -
ATP:dAMP phosphotransferase | ATP + dAMP => ADP + dADP | cytosol | 2.7.4.3, 2.7.4.11 | PF1045 | -
ATP:dADP phosphotransferase | ATP + dADP <=> ADP + dATP | cytosol | 2.7.4.6 | PF0931 | -
adenylate kinase (d form) | dATP + dAMP => 2 dADP | cytosol | - | PF1045 | -
ATP:thymidine 5-phosphotransferase | ATP + Thymidine => ADP + dTMP | cytosol | 2.7.1.21 | PF1730 | -
ATP:dTMP phosphotransferase | ATP + dTMP <=> ADP + dTDP | cytosol | 2.7.4.9, 2.7.4.12 | PF1730 | -
ATP:dTDP phosphotransferase | ATP + dTDP <=> ADP + dTTP | cytosol | 2.7.4.6 | PF0931 | -
dCMP aminohydrolase | H2O + dCMP <=> Ammonia + dUMP | cytosol | 3.5.4.12 | PF1598 | -
ATP:dCMP phosphotransferase | ATP + dCMP <=> ADP + dCDP | cytosol | 2.7.4.14, 2.7.4.25 | PF0820 | -
ATP:dCDP phosphotransferase | ATP + dCDP <=> ADP + dCTP | cytosol | 2.7.4.6 | PF0931 | -
ATP:dGDP phosphotransferase | ATP + dGDP <=> ADP + dGTP | cytosol | 2.7.4.6 | PF0931 | -
Orotidine-5-phosphate:diphosphate phospho-alpha-D-ribosyl-transferase | Diphosphate + Orotidine 5'-phosphate <=> 5-Phospho-alpha-D-ribose 1-diphosphate (PRPP) + Orotate | cytosol | 2.4.2.10 | PF1034 | -
IMP:diphosphate phospho-D-ribosyltransferase | 5-Phospho-alpha-D-ribose 1-diphosphate (PRPP) + Hypoxanthine <=> Diphosphate + IMP | cytosol | 2.4.2.8 | PF1950 | -
IMP:NAD+ oxidoreductase | H2O + NAD + IMP <=> NADH + Proton (H+) + Xanthosine 5'-phosphate | cytosol | 1.1.1.205 | PF1794 | -
Guanosine 5'-monophosphate synthetase, unit of ATP pyrophosphatase (GMPS-ATPPase) | ATP + Ammonia + Xanthosine 5'-phosphate => Diphosphate + AMP + GMP | cytosol | 6.3.5.2 | PF1515 | 19900465
GMP:diphosphate 5-phospho-alpha-D-ribosyltransferase | Diphosphate + GMP <=> 5-Phospho-alpha-D-ribose 1-diphosphate (PRPP) + Guanine | cytosol | 2.4.2.7, 2.4.2.8, 2.4.2.22 | PF1950 | -
XMP:pyrophosphate phosphoribosyltransferase | Diphosphate + Xanthosine 5'-phosphate <=> 5-Phospho-alpha-D-ribose 1-diphosphate (PRPP) + Xanthine | cytosol | 2.4.2.8, 2.4.2.22 | PF1950 | -
Guanosine 5'-monophosphate synthetase (GMPS) | H2O + ATP + L-Glutamine (Gln-L) + Xanthosine 5'-phosphate => Diphosphate + AMP + L-Glutamic acid (Glu-L) + GMP | cytosol | 6.3.5.2 | PF1515 and PF1516 | 19900465
dihydroorotic acid dehydrogenase (f420) | (S)-Dihydroorotate + coenzyme ferredoxin 420-2 (oxidized) <=> Orotate + coenzyme ferredoxin 420-2 (reduced) | cytosol | - | PF0188 and PF1539 | -
(S)-dihydroorotate amidohydrolase | H2O + (S)-Dihydroorotate <=> N-Carbamoyl-L-aspartate (Cbasp) | cytosol | 3.5.2.3 | PF0189 | -
ATP:dUDP phosphotransferase | ATP + dUDP => ADP + dUTP | cytosol | 2.7.4.6 | PF0931 | -
XTP pyrophosphohydrolase (XTPase) | H2O + XTP => Diphosphate + Xanthosine 5'-phosphate | cytosol | 3.6.1.66 | PF0249 | 10404228
ATP:dIDP phosphotransferase | ATP + dIDP <=> ADP + dITP | cytosol | 2.7.4.6 | PF0931 | -
5-Phospho-D-ribosylamine:glycine ligase (ADP-forming) | ATP + L-Glycine (Gly-L) + 5-Phospho-beta-D-ribosylamine (Pram) => ADP + Phosphate + N1-(5-Phospho-D-ribosyl)glycinamide (GAR) | cytosol | 6.3.4.13 | PF0422 | -
Acetyl-CoA:ribosomal-protein-L-alanine N-acetyltransferase | Acetyl-CoA (AcCoA) + Ribosomal-protein L-alanine <=> Coenzyme A (CoA) + Ribosomal-protein N-acetyl-L-alanine | cytosol | 2.3.1.128 | PF0267 | -
5-Methylthio-5-deoxy-D-ribose-1-phosphate ketol-isomerase | 5-Methylthio-5-deoxy-D-ribose 1-phosphate <=> 5-Methylthio-5-deoxy-D-ribulose 1-phosphate | cytosol | 5.3.1.23 | PF1349 | -
5-Phosphoribosylformylglycinamide:L-glutamine amido-ligase (ADP-forming) | H2O + ATP + L-Glutamine (Gln-L) + N2-Formyl-N1-(5-phospho-D-ribosyl)glycinamide (FGAR) => ADP + Phosphate + L-Glutamic acid (Glu-L) + 2-(Formamido)-N1-(5-phospho-D-ribosyl)acetamidine | cytosol | 6.3.5.3 | PF0199 and (PF0197 or PF0198) | -
2-(Formamido)-N1-(5-phosphoribosyl)acetamidine cyclo-ligase (ADP-forming) | ATP + 2-(Formamido)-N1-(5-phospho-D-ribosyl)acetamidine => ADP + Phosphate + 5-amino-1-(5-phospho-D-ribosyl)imidazole | cytosol | 6.3.3.1 | PF0431 | -
5-carboxyamino-1-(5-phospho-D-ribosyl)imidazole carboxymutase | 5-Carboxyamino-1-(5-phospho-D-ribosyl)imidazole <=> 5-amino-1-(5-phospho-D-ribosyl)imidazole-4-carboxylate | cytosol | 5.4.99.18 | PF0427 | -
1-(5-Phosphoribosyl)-5-amino-4-carboxyimidazole:L-aspartate ligase (ADP-forming) | ATP + L-Aspartic acid (Asp-L) + 5-amino-1-(5-phospho-D-ribosyl)imidazole-4-carboxylate <=> ADP + Phosphate + (S)-2-[5-Amino-1-(5-phospho-D-ribosyl)imidazole-4-carboxamido]succinate | cytosol | 6.3.2.6 | PF0153 | -
1-(5-Phosphoribosyl)-5-amino-4-(N-succinocarboxamide)-imidazole AMP-lyase | (S)-2-[5-Amino-1-(5-phospho-D-ribosyl)imidazole-4-carboxamido]succinate <=> Fumarate + 5-Amino-1-(5-Phospho-D-ribosyl)imidazole-4-carboxamide | cytosol | 4.3.2.2 | PF0667 | -
5-Formaminoimidazole-4-carboxamide-1-beta-d-ribofuranosyl 5'-monophosphate synthetase (PurP II or III) | ATP + Formate (For) + 5-Amino-1-(5-Phospho-D-ribosyl)imidazole-4-carboxamide => ADP + Phosphate + 5-Formamido-1-(5-phospho-D-ribosyl)imidazole-4-carboxamide | cytosol | 6.3.4.23 | PF0421 or PF1517 | 18069798, 30785193
(6R)-6beta-hydroxy-1,4,5,6-tetrahydronicotinamide-adenine-dinucleotide 6-epimerase | (6R)-6beta-Hydroxy-1,4,5,6-tetrahydronicotinamide-adenine dinucleotide <=> (6S)-6beta-Hydroxy-1,4,5,6-tetrahydronicotinamide-adenine dinucleotide | cytosol | 5.1.99.6 | PF0200 | -
(6S)-6beta-hydroxy-1,4,5,6-tetrahydronicotinamide-adenine-dinucleotide hydro-lyase (ADP-hydrolysing | ADP + (6S)-6beta-Hydroxy-1,4,5,6-tetrahydronicotinamide-adenine dinucleotide <=> NADH + Phosphate + AMP | cytosol | 4.2.1.136 | PF0200 | -
(6R)-6beta-hydroxy-1,4,5,6-tetrahydronicotinamide-adenine-dinucleotide-phosphate 6-epimerase | (6R)-6beta-Hydroxy-1,4,5,6-tetrahydronicotinamide-adenine dinucleotide phosphate <=> (6S)-6beta-Hydroxy-1,4,5,6-tetrahydronicotinamide-adenine dinucleotide phosphate | cytosol | 5.1.99.6 | PF0200 | -
(6S)-6beta-hydroxy-1,4,5,6-tetrahydronicotinamide-adenine-dinucleotide-phosphate hydro-lyase (ADP-hydrolysing | ADP + (6S)-6beta-Hydroxy-1,4,5,6-tetrahydronicotinamide-adenine dinucleotide phosphate <=> NADPH + Phosphate + AMP | cytosol | 4.2.1.136 | PF0200 | -
Adenylate kinase (Inorganic triphosphate) | AMP + Inorganic triphosphate => ADP + Diphosphate | cytosol | - | PF1045 | -
adentylate kinase (GTP) | AMP + GTP => ADP + GDP | cytosol | - | PF1045 | -
ATP:IDP phosphotransferase | ATP + IDP <=> ADP + ITP | cytosol | 2.7.4.6 | PF0931 | -
ITP:cytidine 5-phosphotransferase | ITP + Cytidine <=> CMP + IDP | cytosol | 2.7.1.48 | PF0820 | -
adentylate kinase (ITP) | AMP + ITP => ADP + IDP | cytosol | - | PF1045 | -

Genes: PF1859, PF1045, PF0931, PF1407, PF0820, PF1839, PF1114, PF0918, PF1785, PF1794, PF1950, PF1515, PF1516, PF1730, PF1598, PF1034, PF0189, PF0249, PF0422, PF0431, PF0267, PF1349, PF0199, PF0197, PF0198, PF0667, PF0153, PF0421, PF1517, PF0427, PF0200, PF0188, PF1539

Subsystem: "Nucleotide metabolism"